The Consensus Genome-Scale Metabolic Model of Yeast (laksherthanlife/model-frederick): Folate biosynthesis
Organism: Saccharomyces cerevisiae S288C
15 reactions and 11 genes.

reaction | equation | compartment | EC | gene rule | PMID
r_0066: 4-amino-4-deoxychorismate synthase | chorismate + L-glutamine => 4-amino-4-deoxychorismate + L-glutamate | cytoplasm | 2.6.1.85 | ABZ1 | -
r_0067: 4-aminobenzoate synthase | 4-amino-4-deoxychorismate => 4-aminobenzoate + H+ + pyruvate | cytoplasm | 4.1.3.38 | ABZ2 | -
r_0346: dihydrofolate synthase | 7,8-dihydropteroate + ATP + L-glutamate => ADP + dihydrofolic acid + H+ + phosphate | cytoplasm | 6.3.2.12 | FOL3 | 11731153
r_0344: dihydrofolate reductase | dihydrofolic acid + H+ + NADPH => NADP(+) + THF | cytoplasm | 1.5.1.3 | DFR1 | -
r_1031: tetrahydrofolate:L-glutamate gamma-ligase (ADP-forming) | ATP + L-glutamate + THF <=> 5,6,7,8-tetrahydrofolyl-L-glutamic acid + ADP + H+ + phosphate | cytoplasm | 6.3.2.17 | RMA1 or MET7 | 10799479, 21190580
r_0345: dihydrofolate reductase | dihydrofolic acid + H+ + NADPH => NADP(+) + THF | mitochondrion | 1.5.1.3 | DFR1 | -
r_0347: dihydroneopterin aldolase | 7,8-dihydroneopterin => 2-amino-6-(hydroxymethyl)-7,8-dihydropteridin-4-ol + glycolaldehyde | mitochondrion | 2.5.1.15, 2.7.6.3, 4.1.2.25 | FOL1 | -
r_0017: 2-amino-4-hydroxy-6-hydroxymethyldihydropteridine diphosphokinase | 2-amino-6-(hydroxymethyl)-7,8-dihydropteridin-4-ol + ATP => (2-amino-4-hydroxy-7,8-dihydropteridin-6-yl)methyl trihydrogen diphosphate + AMP + H+ | mitochondrion | 2.5.1.15, 2.7.6.3, 4.1.2.25 | FOL1 | -
r_0351: dihydropteroate synthase | (2-amino-4-hydroxy-7,8-dihydropteridin-6-yl)methyl trihydrogen diphosphate + 4-aminobenzoate => 7,8-dihydropteroate + diphosphate | mitochondrion | 2.5.1.15, 2.7.6.3, 4.1.2.25 | FOL1 | -
r_0350: dihydropteroate synthase | 2-amino-6-(hydroxymethyl)-7,8-dihydropteridin-4-ol + 4-aminobenzoate => 7,8-dihydropteroate + H2O | mitochondrion | 2.5.1.15, 2.7.6.3, 4.1.2.25 | FOL1 | -
r_0524: GTP cyclohydrolase I | GTP + H2O => 7,8-dihydroneopterin 3'-triphosphate + formate + H+ | cytoplasm | 3.5.4.16 | FOL2 | -
r_0188: alkaline phosphatase (dihydroneopterin) | 7,8-dihydroneopterin 3'-triphosphate + 3 H2O => 7,8-dihydroneopterin + 2 H+ + 3 phosphate | cytoplasm | 3.1.3.1, 3.1.3.54, 3.1.7.6 | PHO8 | -
r_1744: dihydroneopterin triphosphate pyrophosphatase | 7,8-dihydroneopterin 3'-triphosphate + H2O => 7,8-dihydroneopterin 3'-phosphate + diphosphate + H+ | cytoplasm | - | - | -
r_0348: dihydroneopterin monophosphate dephosphorylase | 7,8-dihydroneopterin 3'-phosphate + H2O => 7,8-dihydroneopterin + phosphate | cytoplasm | 3.6.-.- | GET3 | -
r_4189: 4a-hydroxytetrahydrobiopterin hydro-lyase | 4a-Hydroxytetrahydrobiopterin <=> H2O + Dihydrobiopterin | mitochondrion | 4.2.1.96 | MCO14 | -

Genes: FOL1, ABZ1, ABZ2, PHO8, DFR1, FOL3, GET3, FOL2, RMA1, MET7, MCO14